Rhizobium_leguminosarum_2A1_SEED_model (elenagasl/regolith-fertilization-models): Drug metabolism - cytochrome P450
Organism: Rhizobium leguminosarum
3 reactions and 13 genes.
The model file names no subsystems; reactions are grouped by the subsystem or pathway that their identifiers have in BiGG, VMH, KEGG or MetaCyc, so a group may be only a fragment of its pathway.

- NAD + 4-Hydroxy-5-phenyltetrahydro-1,3-oxazin-2-one ⇌ NADH + H+ + 5-Phenyl-1,3-oxazinane-2,4-dione in the cytosol_0. 4-hydroxy-5-phenyltetrahydro-1,3-oxazin-2-one:NAD+ oxidoreductase (EC 1.1.1.1), encoded by fig|384.1066.peg.5045 or fig|384.1066.peg.7755 or fig|384.1066.peg.6865 or fig|384.1066.peg.4438 or fig|384.1066.peg.8107 or fig|384.1066.peg.2868 or fig|384.1066.peg.4903 or fig|384.1066.peg.7302 or fig|384.1066.peg.6929 or fig|384.1066.peg.7744 or fig|384.1066.peg.2867 or fig|384.1066.peg.3596 or fig|384.1066.peg.5596.
- NADH + H+ + Aldophosphamide ⇌ NAD + Alcophosphamide in the cytosol_0. alcophosphamide:NAD+ oxidoreductase (EC 1.1.1.1), encoded by fig|384.1066.peg.2867 or fig|384.1066.peg.7744 or fig|384.1066.peg.7302 or fig|384.1066.peg.6929 or fig|384.1066.peg.3596 or fig|384.1066.peg.5596 or fig|384.1066.peg.8107 or fig|384.1066.peg.4438 or fig|384.1066.peg.7755 or fig|384.1066.peg.6865 or fig|384.1066.peg.5045 or fig|384.1066.peg.2868 or fig|384.1066.peg.4903.
- NAD + 2-Phenyl-1,3-propanediol monocarbamate ⇌ NADH + H+ + 3-Carbamoyl-2-phenylpropionaldehyde in the cytosol_0. 2-phenyl-1,3-propanediol monocarbamate:NAD+ oxidoreductase (EC 1.1.1.1), encoded by fig|384.1066.peg.7744 or fig|384.1066.peg.2867 or fig|384.1066.peg.7302 or fig|384.1066.peg.6929 or fig|384.1066.peg.3596 or fig|384.1066.peg.5596 or fig|384.1066.peg.4438 or fig|384.1066.peg.8107 or fig|384.1066.peg.6865 or fig|384.1066.peg.7755 or fig|384.1066.peg.5045 or fig|384.1066.peg.2868 or fig|384.1066.peg.4903.

Genes: fig|384.1066.peg.5045, fig|384.1066.peg.7755, fig|384.1066.peg.6865, fig|384.1066.peg.4438, fig|384.1066.peg.8107, fig|384.1066.peg.2868, fig|384.1066.peg.4903, fig|384.1066.peg.7302, fig|384.1066.peg.6929, fig|384.1066.peg.7744, fig|384.1066.peg.2867, fig|384.1066.peg.3596, fig|384.1066.peg.5596